One subsystem of SRR9205964.asm1 (Gibbons-Lab/2021_microbiome_course_data), a genome-scale metabolic model of an organism or community that the file does not name: 8 reactions and 4 genes.
The model file names no subsystems; reactions are grouped by the subsystem or pathway that their identifiers have in BiGG, VMH, KEGG or MetaCyc, so a group may be only a fragment of its pathway.

- 2-C-methyl-D-erythritol 2,4-cyclodiphosphate + 2 Reduced ferredoxin -> 2 Oxidized ferredoxin + H2O + Hmbpp c in the cytosol. HMEDS, encoded by k141_48_204.
- 2 H+ + Hmbpp c + NADH -> H2O + Isopentenyl diphosphate + NAD+ in the cytosol. HMEDR, encoded by k141_65_42.
- Farnesyl diphosphate + 7 Isopentenyl diphosphate -> (E,E,E,E,E,E,E,Z,Z) Decaprenyl diphosphate + 7 Diphosphate in the cytosol. DCPDPS, no gene assigned.
- (E,E,E,E,E,E,E,Z,Z) Decaprenyl diphosphate + Isopentenyl diphosphate + H+ -> Diphosphate + Undecaprenyl diphosphate in the cytosol. UDPDPS2, encoded by k141_41_15.
- Farnesyl diphosphate + 7 Isopentenyl diphosphate -> All trans Decaprenyl diphosphate + 7 Diphosphate in the cytosol. Decaprenyl synthase (EC 2.5.1.91), encoded by k141_3_60 or k141_41_15.
- All trans Decaprenyl diphosphate + Isopentenyl diphosphate + H+ -> Diphosphate + Undecaprenyl diphosphate in the cytosol. Undecaprenyl-diphosphate synthase, encoded by k141_41_15.
- Geranylgeranyl diphosphate + 7 Isopentenyl diphosphate + H+ -> 7 Diphosphate + Undecaprenyl diphosphate in the cytosol. IPDPUDCT, encoded by k141_41_15.
- 2-C-methyl-D-erythritol 2,4-cyclodiphosphate + H+ -> 1-hydroxy-2-methyl-2-(E)-butenyl 4-diphosphate + H2O in the cytosol. 2C-methyl-D-erythritol 2,4 cyclodiphosphate dehydratase, encoded by k141_48_204.

Genes: k141_3_60, k141_41_15, k141_65_42, k141_48_204

Subsystem: Polyprenyl Metabolism